One subsystem of Path2Models BMID000000141778, a genome-scale metabolic model of Desulfurobacterium thermolithotrophum (strain DSM 11699 / BSA): 21 reactions and 20 genes.
The model assigns no subsystems; reactions are grouped by the KEGG pathway of their KEGG reaction, so a group may be only a fragment of its pathway. Arrows are two-way because the pipeline did not curate directions.

1. L-aspartate:oxygen oxidoreductase, EC 1.4.3.16
   H(+) + hydrogen peroxide + Iminoaspartate ⇌ dioxygen + L-aspartate(1-)  (intracellular)
   Genes: Dester_0327 or MetaCyc_GHGF_335_MONOMER
   KEGG R00481

2. L-aspartate:NADP+ oxidoreductase (deaminating), EC 1.4.1.21
   H(+) + H(+) + Iminoaspartate + NADPH ⇌ L-aspartate(1-) + NADP(+)  (intracellular)
   Genes: Dester_0327
   KEGG R07407

3. L-aspartate:NAD+ oxidoreductase (deaminating), EC 1.4.1.21
   H(+) + H(+) + NADH(2-) + Iminoaspartate ⇌ L-aspartate(1-) + NAD(+)  (intracellular)
   Genes: Dester_0327
   KEGG R07410

4. deamido-NAD+:ammonia ligase (AMP-forming), EC 6.3.1.5, 6.3.5.1
   H(+) + diphosphate(3-) + AMP + NAD(+) ⇌ NH4(+) + ATP + deamido-NAD(2-)  (intracellular)
   Genes: Dester_0664 or MetaCyc_GHGF_687_MONOMER
   KEGG R00189

5. ATP:nicotinamide-nucleotide adenylyltransferase, EC 2.7.7.1, 2.7.7.18
   H(+) + nicotinate beta-D-ribonucleotide + ATP ⇌ diphosphate(3-) + deamido-NAD(2-)  (intracellular)
   Genes: Dester_0124 or MetaCyc_GHGF_124_MONOMER
   KEGG R03005

6. Deamido-NAD+:L-glutamine amido-ligase (AMP-forming), EC 6.3.1.5, 6.3.5.1
   H2O + ATP + deamido-NAD(2-) + L-glutamine zwitterion ⇌ H(+) + diphosphate(3-) + AMP + NAD(+) + L-glutamate  (intracellular)
   Genes: Dester_0664 or MetaCyc_GHGF_688_MONOMER
   KEGG R00257

7. ATP:nicotinamide-nucleotide adenylyltransferase, EC 2.7.7.1, 2.7.7.18
   H(+) + ATP + beta-nicotinamide D-ribonucleotide ⇌ diphosphate(3-) + NAD(+)  (intracellular)
   Genes: Dester_0124
   KEGG R00137

8. ATP:NAD+ 2'-phosphotransferase, EC 2.7.1.23
   H(+) + NADP(+) + ADP ⇌ ATP + NAD(+)  (intracellular)
   Genes: Dester_1498 or MetaCyc_GHGF_1548_MONOMER
   KEGG R00104

9. NADPH:NAD+ oxidoreductase, EC 1.6.1.1, 1.6.1.2
   NADPH + NAD(+) ⇌ NADH(2-) + NADP(+)  (intracellular)
   Genes: Dester_1498
   KEGG R00112

10. NAD nucleosidase, mitochondrial, EC 3.2.2.5, 3.2.2.6, 3.5.1.-
   H2O + NAD(+) ⇌ H(+) + nicotinamide + ADP-D-ribose  (intracellular)
   KEGG R00102

11. Nicotinamide amidohydrolase, EC 3.5.1.19
   H2O + nicotinamide ⇌ NH4(+) + nicotinate  (intracellular)
   Genes: Dester_0479 or MetaCyc_GHGF_491_MONOMER
   KEGG R01268

12. Nicotinate D-ribonucleoside:orthophosphate ribosyltransferase, EC 2.4.2.1
   H(+) + nicotinate + alpha-D-ribose 1-phosphate(2-) ⇌ beta-D-ribosylnicotinate + phosphate  (intracellular)
   Genes: Dester_0931
   KEGG R02295

13. Nicotinate D-ribonucleotide phosphohydrolase, EC 3.1.3.5
   nicotinate beta-D-ribonucleotide + H2O ⇌ beta-D-ribosylnicotinate + phosphate  (intracellular)
   Genes: Dester_1530
   KEGG R03346

14. Nicotinate D-ribonucleotide:diphosphate phosphoribosyltransferase, EC 2.4.2.11
   H(+) + nicotinate + 5-phosphoribosyl diphosphate ⇌ diphosphate(3-) + nicotinate beta-D-ribonucleotide  (intracellular)
   Genes: Dester_0408 or MetaCyc_GHGF_420_MONOMER
   KEGG R01724

15. Nicotinate-nucleotide:pyrophosphate phosphoribosyltransferase (carboxylating), EC 2.4.2.19
   2 H(+) + 5-phosphoribosyl diphosphate + quinolinate(2-) ⇌ diphosphate(3-) + CO(2) + nicotinate beta-D-ribonucleotide  (intracellular)
   Genes: Dester_1111 or MetaCyc_GHGF_1143_MONOMER
   KEGG R03348

16. Nicotinamide-D-ribonucleotide amidohydrolase, EC 3.5.1.42
   H2O + beta-nicotinamide D-ribonucleotide ⇌ NH4(+) + nicotinate beta-D-ribonucleotide  (intracellular)
   Genes: MetaCyc_GHGF_345_MONOMER
   KEGG R02322

17. N-Ribosylnicotinamide:orthophosphate ribosyltransferase, EC 2.4.2.1
   H(+) + nicotinamide + alpha-D-ribose 1-phosphate(2-) ⇌ beta-nicotinamide D-riboside + phosphate  (intracellular)
   Genes: Dester_0931
   KEGG R02294

18. Nicotinamide ribonucleotide phosphohydrolase, EC 3.1.3.5
   H2O + beta-nicotinamide D-ribonucleotide ⇌ beta-nicotinamide D-riboside + phosphate  (intracellular)
   Genes: Dester_1530
   KEGG R02323

19. Nicotinamide D-ribonucleotide phosphoribohydrolase, EC 3.2.2.14
   H2O + beta-nicotinamide D-ribonucleotide ⇌ H(+) + nicotinamide + D-ribose 5-phosphate  (intracellular)
   KEGG R01270

20. NAD+ phosphohydrolase, EC 3.6.1.22, 3.6.1.9, 6.5.1.2
   H2O + NAD(+) ⇌ 2 H(+) + AMP + beta-nicotinamide D-ribonucleotide  (intracellular)
   KEGG R00103

21. glycerone phosphate:iminosuccinate alkyltransferase (cyclizing), EC 2.5.1.72
   Iminoaspartate + glycerone phosphate ⇌ 2 H2O + quinolinate(2-) + phosphate  (intracellular)
   Genes: Dester_0067 or MetaCyc_GHGF_67_MONOMER
   KEGG R04292

Subsystem: Nicotinate and nicotinamide metabolism